One subsystem of P1_G9 (Mvgnu/glyclact), a genome-scale metabolic model of an organism or community that the file does not name: 4 reactions and 1 gene.
The model file names no subsystems; reactions are grouped by the subsystem or pathway that their identifiers have in BiGG, VMH, KEGG or MetaCyc, so a group may be only a fragment of its pathway.

1. D Amino acid dehydrogenase  pro D
   FAD + D-Proline → 1-Pyrroline-2-carboxylate + FADH2  (cytosol)

2. Delta1 piperideine 2 carboxylate reductase
   1-Pyrroline-2-carboxylate + 2 H+ + NADPH → NADP+ + L-Proline  (cytosol)
   Genes: IAELPNJJ_00683

3. Methionine racemase
   L-Methionine ⇌ D-Methionine  (cytosol)

4. D Amino acid dehydrogenase  D met
   FAD + H2O + D-Methionine → 2-keto-4-methylthiobutyrate + FADH2 + Ammonium  (cytosol)

Subsystem: Alternate Carbon and Nitrogen source, D Amino acids Metabolism